# Microbial metabolism in diverse environments - Parastagonospora nodorum (part 2 of 2)
KEGG pathway pno01120
Organism: Parastagonospora nodorum (Eukaryotes > Fungi > Ascomycetes > Dothideomycetes)
Derived from the reference map by orthology, which does not show that the pathway is active here.

Further reactions
  L-Glutamate <=> 4-Aminobutanoate. L-Glutamate <=> 4-Aminobutanoate + CO2 (R00261, EC 4.1.1.15). Catalysed by glutamate decarboxylase: SNOG_02205, SNOG_07710, SNOG_14568.
  4-Aminobutanoate <=> Succinate semialdehyde. 4-Aminobutanoate + 2-Oxoglutarate <=> Succinate semialdehyde + L-Glutamate (R01648, EC 2.6.1.19). Catalysed by 4-aminobutyrate aminotransferase: SNOG_11641; 4-aminobutyrate aminotransferase / (S)-3-amino-2-methylpropionate transaminase: SNOG_01821.
  L-Glutamate <=> L-Glutamyl-tRNA(Glu). tRNA(Glu) + L-Glutamate + ATP <=> L-Glutamyl-tRNA(Glu) + Diphosphate + AMP (R05578, EC 6.1.1.17). Catalysed by glutamyl-tRNA synthetase: SNOG_16120.
  (S)-4-Amino-5-oxopentanoate <=> 5-Aminolevulinate. 5-Aminolevulinate <=> (S)-4-Amino-5-oxopentanoate (R02272, EC 5.4.3.8). Catalysed by glutamate-1-semialdehyde 2,1-aminomutase: SNOG_00213, SNOG_13513.
  5-Aminolevulinate <=> Porphobilinogen. 2 5-Aminolevulinate <=> Porphobilinogen + 2 H2O (R00036, EC 4.2.1.24). Catalysed by porphobilinogen synthase: SNOG_04987.
  Porphobilinogen <=> Hydroxymethylbilane. 4 Porphobilinogen + H2O <=> Hydroxymethylbilane + 4 Ammonia (R00084, EC 2.5.1.61). Catalysed by hydroxymethylbilane synthase: SNOG_10192.
  Uroporphyrinogen III <=> Precorrin 2. 2 S-Adenosyl-L-methionine + Uroporphyrinogen III <=> 2 S-Adenosyl-L-homocysteine + Precorrin 2 (R03194, EC 2.1.1.107). Catalysed by uroporphyrin-III C-methyltransferase: SNOG_00391.
  Precorrin 2 <=> Sirohydrochlorin. Precorrin 2 + NAD+ <=> Sirohydrochlorin + NADH + H+ (R03947, EC 1.3.1.76). Catalysed by precorrin-2 dehydrogenase / sirohydrochlorin ferrochelatase: SNOG_05850.
  Isocitrate <=> Glyoxylate. Isocitrate <=> Succinate + Glyoxylate (R00479, EC 4.1.3.1). Catalysed by isocitrate/methylisocitrate lyase: SNOG_05626, SNOG_07689.
  Isocitrate <=> 2-Oxoglutarate. Isocitrate + NAD+ <=> 2-Oxoglutarate + CO2 + NADH + H+ (R00709, EC 1.1.1.41). Catalysed by isocitrate dehydrogenase (NAD+): SNOG_03647, SNOG_06082.
  3-Phospho-D-glycerate <=> 3-Phosphonooxypyruvate. 3-Phospho-D-glycerate + NAD+ <=> 3-Phosphonooxypyruvate + NADH + H+ (R01513, EC 1.1.1.95). Catalysed by D-3-phosphoglycerate dehydrogenase / 2-oxoglutarate reductase: SNOG_09415, SNOG_13160.
  D-Fructose 6-phosphate <=> D-Erythrose 4-phosphate. D-Fructose 6-phosphate + Orthophosphate <=> Acetyl phosphate + D-Erythrose 4-phosphate + H2O (R00761, EC 4.1.2.22). Catalysed by xylulose-5-phosphate/fructose-6-phosphate phosphoketolase: SNOG_03148.
  D-Ribose 5-phosphate <=> 5-Phospho-alpha-D-ribose 1-diphosphate. ATP + D-Ribose 5-phosphate <=> AMP + 5-Phospho-alpha-D-ribose 1-diphosphate (R01049, EC 2.7.6.1). Catalysed by ribose-phosphate pyrophosphokinase: SNOG_01487, SNOG_07530, SNOG_13292 (SNOG_13293).
  L-Pipecolate <=> (S)-2,3,4,5-Tetrahydropyridine-2-carboxylate. L-Pipecolate + Oxygen <=> (S)-2,3,4,5-Tetrahydropyridine-2-carboxylate + Hydrogen peroxide (R02204, EC 1.5.3.7). Catalysed by sarcosine oxidase / L-pipecolate oxidase: SNOG_07579, SNOG_08187, SNOG_08398, SNOG_09447, SNOG_14483.
  Hydrogen sulfide + O-Acetyl-L-serine <=> Acetate + L-Cysteine. O-Acetyl-L-serine + Hydrogen sulfide <=> L-Cysteine + Acetate (R00897, EC 2.5.1.47). Catalysed by cysteine synthase: SNOG_15527, SNOG_04373 (SNOG_20042); O-acetylhomoserine/O-acetylserine sulfhydrylase: SNOG_01813, SNOG_05823.
  L-Serine <=> 5,10-Methylenetetrahydromethanopterin. L-Serine + 5,6,7,8-Tetrahydromethanopterin <=> 5,10-Methylenetetrahydromethanopterin + Glycine + H2O (R09099, EC 2.1.2.1). Catalysed by glycine hydroxymethyltransferase: SNOG_02898, SNOG_12110.
  2-Phospho-D-glycerate <=> 3-Phospho-D-glycerate (R01518, EC 5.4.2.12). Catalysed by 2,3-bisphosphoglycerate-independent phosphoglycerate mutase: SNOG_15777.
  alpha-D-Glucose 6-phosphate <=> beta-D-Fructose 6-phosphate (R02740, EC 5.3.1.9). Catalysed by glucose-6-phosphate isomerase: SNOG_13608.
  Phenylacetic acid <=> 2-Hydroxyphenylacetate. Phenylacetic acid + [Reduced NADPH---hemoprotein reductase] + Oxygen <=> 2-Hydroxyphenylacetate + [Oxidized NADPH---hemoprotein reductase] + H2O (R05487, EC 1.14.14.54). Catalysed by phenylacetate 2-hydroxylase: SNOG_06873, SNOG_07254.
  Homogentisate <=> 4-Maleylacetoacetate. Homogentisate + Oxygen <=> 4-Maleylacetoacetate (R02519, EC 1.13.11.5). Catalysed by homogentisate 1,2-dioxygenase: SNOG_04149, SNOG_06876, SNOG_15060.
  3-Fumarylpyruvate <=> Fumarate + Pyruvate. 3-Fumarylpyruvate + H2O <=> Fumarate + Pyruvate (R01085, EC 3.7.1.5). Catalysed by acylpyruvate hydrolase: SNOG_04217.
  Benzoate <=> 4-Hydroxybenzoate. Benzoate + [Reduced NADPH---hemoprotein reductase] + Oxygen <=> 4-Hydroxybenzoate + [Oxidized NADPH---hemoprotein reductase] + H2O (R01295, EC 1.14.14.92). Catalysed by benzoate 4-monooxygenase: SNOG_04264.
  Formate <=> CO2. Formate + NAD+ <=> H+ + CO2 + NADH (R00519, EC 1.17.1.9). Catalysed by formate dehydrogenase: SNOG_01163.
  Formaldehyde <=> S-(Hydroxymethyl)glutathione. Glutathione + Formaldehyde <=> S-(Hydroxymethyl)glutathione (R06982, EC 4.4.1.22). Catalysed by S-(hydroxymethyl)glutathione synthase: SNOG_01600.
  S-(Hydroxymethyl)glutathione <=> S-Formylglutathione. S-(Hydroxymethyl)glutathione + NAD+ <=> S-Formylglutathione + NADH + H+ (R06983, EC 1.1.1.284). Catalysed by S-(hydroxymethyl)glutathione dehydrogenase / alcohol dehydrogenase: SNOG_10471.
  S-Formylglutathione <=> Formate. S-Formylglutathione + H2O <=> Formate + Glutathione (R00527, EC 3.1.2.12). Catalysed by S-formylglutathione hydrolase: SNOG_00253.
  5-Methyltetrahydrofolate <=> 5,10-Methylenetetrahydrofolate. 5-Methyltetrahydrofolate + NADP+ <=> 5,10-Methylenetetrahydrofolate + NADPH + H+ (R01224, EC 1.5.1.53). Catalysed by methylenetetrahydrofolate reductase (NADPH): SNOG_10984 (SNOG_10985), SNOG_12690.
  D-Gluconic acid <=> 6-Phospho-D-gluconate. ATP + D-Gluconic acid <=> ADP + 6-Phospho-D-gluconate (R01737, EC 2.7.1.12). Catalysed by gluconokinase: SNOG_15078 (SNOG_15079).
  2-Dehydro-3-deoxy-D-gluconate <=> (4S)-4,6-Dihydroxy-2,5-dioxohexanoate. 2-Dehydro-3-deoxy-D-gluconate + NAD+ <=> (4S)-4,6-Dihydroxy-2,5-dioxohexanoate + NADH + H+ (R01542, EC 1.1.1.127). Catalysed by 2-dehydro-3-deoxy-D-gluconate 5-dehydrogenase: SNOG_07474 (SNOG_07473).
  L-Aspartate 4-semialdehyde <=> (2S,4S)-4-Hydroxy-2,3,4,5-tetrahydrodipicolinate. L-Aspartate 4-semialdehyde + Pyruvate <=> (2S,4S)-4-Hydroxy-2,3,4,5-tetrahydrodipicolinate + H2O (R10147, EC 4.3.3.7). Catalysed by 4-hydroxy-tetrahydrodipicolinate synthase: SNOG_02409.
  Xanthine <=> Urate. Xanthine + NAD+ + H2O <=> Urate + NADH + H+ (R02103, EC 1.17.1.4). Catalysed by xanthine dehydrogenase/oxidase: SNOG_04191, SNOG_07509.
  Urate <=> 5-Hydroxyisourate. Urate + Oxygen + H2O <=> 5-Hydroxyisourate + Hydrogen peroxide (R02106, EC 1.7.3.3). Catalysed by urate oxidase: SNOG_08332.
  5-Hydroxyisourate <=> 5-Hydroxy-2-oxo-4-ureido-2,5-dihydro-1H-imidazole-5-carboxylate. 5-Hydroxyisourate + H2O <=> 5-Hydroxy-2-oxo-4-ureido-2,5-dihydro-1H-imidazole-5-carboxylate (R06601, EC 3.5.2.17). Catalysed by 5-hydroxyisourate hydrolase: SNOG_05678.
  (S)-Allantoin <=> Allantoate. (S)-Allantoin + H2O <=> Allantoate (R02425, EC 3.5.2.5). Catalysed by allantoinase: SNOG_09648.
  Allantoate <=> (S)-Ureidoglycolate + Urea. Allantoate + H2O <=> (S)-Ureidoglycolate + Urea (R02422, EC 3.5.3.4). Catalysed by allantoicase: SNOG_03186.
  Urea <=> HCO3- + Ammonia. Urea + 2 H2O <=> HCO3- + 2 Ammonia (R13420, EC 3.5.1.5). Catalysed by urease: SNOG_11285.
  Ammonia <=> L-Glutamine. ATP + L-Glutamate + Ammonia <=> ADP + Orthophosphate + L-Glutamine (R00253, EC 6.3.1.2). Catalysed by glutamine synthetase: SNOG_07840, SNOG_14379.
  1,3,7-Trimethyluric acid <=> 3,6,8-Trimethylallantoin. 1,3,7-Trimethyluric acid + Oxygen + 2 H2O <=> 3,6,8-Trimethylallantoin + CO2 + Hydrogen peroxide (R07981, EC 1.7.3.3). Catalysed by urate oxidase: SNOG_08332.
  Acrylic acid <=> Acrylamide. Acrylic acid + Ammonia <=> Acrylamide + H2O (R05551, EC 3.5.1.4). Catalysed by amidase: SNOG_01632, SNOG_02222, SNOG_02307, SNOG_04186, SNOG_04795, SNOG_04881, SNOG_06882, SNOG_09313, SNOG_10954, SNOG_12367, SNOG_13127, SNOG_13707, SNOG_14176, SNOG_15652.
  Sulfate <=> Adenylyl sulfate. ADP + Sulfate <=> Orthophosphate + Adenylyl sulfate (R00530, EC 2.7.7.5). Catalysed by sulfate adenylyltransferase (ADP) / ATP adenylyltransferase: SNOG_01006.
  3'-Phosphoadenylyl sulfate <=> Adenylyl sulfate. 3'-Phosphoadenylyl sulfate + H2O <=> Adenylyl sulfate + Orthophosphate (R00508, EC 3.1.3.7). Catalysed by 3'(2'), 5'-bisphosphate nucleotidase: SNOG_05044, SNOG_06415.
  Sulfite <=> Sulfate. Sulfite + Oxygen + H2O <=> Sulfate + Hydrogen peroxide (R00533, EC 1.8.3.1). Catalysed by sulfite oxidase: SNOG_11098, SNOG_13212.
  O-Succinyl-L-homoserine + Hydrogen sulfide <=> L-Homocysteine + Succinate (R01288, EC 2.5.1.48). Catalysed by cystathionine gamma-synthase: SNOG_00049, SNOG_15756, SNOG_15757.
  Hydrogen sulfide <=> S-Sulfanylglutathione. Hydrogen sulfide + Glutathione + Quinone <=> S-Sulfanylglutathione + Hydroquinone (R11929, EC 1.8.5.8). Catalysed by eukaryotic sulfide quinone oxidoreductase: SNOG_12869 (SNOG_12870).
  Methanol <=> Formaldehyde. Methanol + Oxygen <=> Formaldehyde + Hydrogen peroxide (R00608, EC 1.1.3.13). Catalysed by alcohol oxidase: SNOG_03029, SNOG_12980, SNOG_13701.
  Thiosulfate <=> Sulfite. Thiosulfate + Cyanide ion <=> Sulfite + Thiocyanate (R01931, EC 2.8.1.1). Catalysed by thiosulfate/3-mercaptopyruvate sulfurtransferase: SNOG_00875.
  D-Glucose 1-phosphate <=> UDP-glucose. UTP + D-Glucose 1-phosphate <=> Diphosphate + UDP-glucose (R00289, EC 2.7.7.9). Catalysed by UTP--glucose-1-phosphate uridylyltransferase: SNOG_09845.
  O-Phospho-L-serine <=> L-Serine. O-Phospho-L-serine + H2O <=> L-Serine + Orthophosphate (R00582, EC 3.1.3.3). Catalysed by phosphoserine phosphatase: SNOG_11778.
  Ethanol <=> Acetaldehyde. Ethanol + NADP+ <=> Acetaldehyde + NADPH + H+ (R00746, EC 1.1.1.2). Catalysed by alcohol dehydrogenase (NADP+): SNOG_06853, SNOG_15139, SNOG_15229, SNOG_15556, SNOG_16422.
  Ethanol <=> Acetaldehyde. Ethanol + NAD+ <=> Acetaldehyde + NADH + H+ (R00754, EC 1.1.1.1). Catalysed by S-(hydroxymethyl)glutathione dehydrogenase / alcohol dehydrogenase: SNOG_10471; alcohol dehydrogenase, propanol-preferring: SNOG_00802, SNOG_03921, SNOG_07665, SNOG_08675, SNOG_10173, SNOG_10756, SNOG_13842.
  D-Fructose <=> D-Fructose 1-phosphate. ATP + D-Fructose <=> ADP + D-Fructose 1-phosphate (R00866, EC 2.7.1.3). Catalysed by ketohexokinase: SNOG_00283.
  D-Fructose 1-phosphate <=> Glycerone phosphate. D-Fructose 1-phosphate <=> Glycerone phosphate + D-Glyceraldehyde (R02568, EC 4.1.2.13). Catalysed by fructose-bisphosphate aldolase, class II: SNOG_00832, SNOG_08226, SNOG_13232.
  alpha-D-Glucose <=> beta-D-Glucose (R01602, EC 5.1.3.3). Catalysed by aldose 1-epimerase: SNOG_06335, SNOG_08142, SNOG_12085.
  D-Glucono-1,5-lactone <=> D-Gluconic acid. D-Glucono-1,5-lactone + H2O <=> D-Gluconic acid (R01519, EC 3.1.1.17). Catalysed by gluconolactonase: SNOG_09892, SNOG_12135, SNOG_12409.
  beta-D-Glucose <=> beta-D-Glucose 6-phosphate. ATP + beta-D-Glucose <=> ADP + beta-D-Glucose 6-phosphate (R01600, EC 2.7.1.1). Catalysed by hexokinase: SNOG_02549, SNOG_09534, SNOG_10832, SNOG_15620.
  alpha-D-Glucose <=> alpha-D-Glucose 6-phosphate. ATP + alpha-D-Glucose <=> ADP + alpha-D-Glucose 6-phosphate (R01786, EC 2.7.1.1). Catalysed by hexokinase: SNOG_02549, SNOG_09534, SNOG_10832, SNOG_15620.
  D-Glucose 1-phosphate <=> alpha-D-Glucose 6-phosphate (R00959, EC 5.4.2.2). Catalysed by phosphoglucomutase: SNOG_03143, SNOG_08437.
  myo-Inositol <=> 2,4,6/3,5-Pentahydroxycyclohexanone. myo-Inositol + NAD+ <=> 2,4,6/3,5-Pentahydroxycyclohexanone + NADH + H+ (R01183, EC 1.1.1.18). Catalysed by myo-inositol 2-dehydrogenase / D-chiro-inositol 1-dehydrogenase: SNOG_07471.
  Benzoyl phosphate <=> Benzoate. Benzoyl phosphate + H2O <=> Benzoate + Orthophosphate (R01421, EC 3.6.1.7). Catalysed by acylphosphatase: SNOG_03032.
  Pyridoxine <=> Pyridoxal. Pyridoxine + NADP+ <=> Pyridoxal + NADPH + H+ (R01708, EC 1.1.1.65). Catalysed by pyridoxine 4-dehydrogenase: SNOG_06819.
  Pyridoxamine <=> Pyridoxal. Pyridoxamine + H2O + Oxygen <=> Pyridoxal + Ammonia + Hydrogen peroxide (R01710, EC 1.4.3.5). Catalysed by pyridoxamine 5'-phosphate oxidase: SNOG_08701, SNOG_08973.
  Pyridoxine <=> Pyridoxal. Pyridoxine + Oxygen <=> Pyridoxal + Hydrogen peroxide (R01711, EC 1.4.3.5). Catalysed by pyridoxamine 5'-phosphate oxidase: SNOG_08701, SNOG_08973.
  L-Homoserine <=> O-Phospho-L-homoserine. ATP + L-Homoserine <=> ADP + O-Phospho-L-homoserine (R01771, EC 2.7.1.39). Catalysed by homoserine kinase: SNOG_09889.
  O-Phospho-L-homoserine <=> L-Threonine. O-Phospho-L-homoserine + H2O <=> L-Threonine + Orthophosphate (R01466, EC 4.2.3.1). Catalysed by threonine synthase: SNOG_06886.
  L-Threonine <=> Glycine. L-Threonine <=> Glycine + Acetaldehyde (R00751, EC 4.1.2.48). Catalysed by threonine aldolase: SNOG_15268 (SNOG_15269).
  L-Homoserine <=> L-Aspartate 4-semialdehyde. L-Homoserine + NAD+ <=> L-Aspartate 4-semialdehyde + NADH + H+ (R01773, EC 1.1.1.3). Catalysed by homoserine dehydrogenase: SNOG_08379.
  L-Homoserine <=> L-Aspartate 4-semialdehyde. L-Homoserine + NADP+ <=> L-Aspartate 4-semialdehyde + NADPH + H+ (R01775, EC 1.1.1.3). Catalysed by homoserine dehydrogenase: SNOG_08379.
  L-Homoserine <=> O-Succinyl-L-homoserine. Succinyl-CoA + L-Homoserine <=> CoA + O-Succinyl-L-homoserine (R01777, EC 2.3.1.46). Catalysed by homoserine O-acetyltransferase/O-succinyltransferase: SNOG_13883.
  Pectin <=> Pectate. Pectin + n H2O <=> n Methanol + Pectate (R02362, EC 3.1.1.11). Catalysed by pectinesterase: SNOG_12642.
  Pectate <=> Digalacturonate. Pectate + H2O <=> Digalacturonate + Pectate (R02360, EC 3.2.1.15). Catalysed by polygalacturonase: SNOG_14763, SNOG_15444.
  Digalacturonate <=> D-Galacturonate. Digalacturonate + H2O <=> 2 D-Galacturonate (R07413, EC 3.2.1.67). Catalysed by galacturan 1,4-alpha-galacturonidase: SNOG_00033, SNOG_13575.
  Pectate <=> 4-(4-Deoxy-alpha-D-gluc-4-enuronosyl)-D-galacturonate. Pectate <=> 4-(4-Deoxy-alpha-D-gluc-4-enuronosyl)-D-galacturonate + Pectate (R02361, EC 4.2.2.2). Catalysed by pectate lyase: SNOG_05152, SNOG_13910; pectate lyase: SNOG_08189, SNOG_08289.
  (S)-Lactate <=> Pyruvate. (S)-Lactate + NAD+ <=> Pyruvate + NADH + H+ (R00703, EC 1.1.1.27). Catalysed by L-lactate dehydrogenase: SNOG_03626, SNOG_10492.
  L-Rhamnofuranose <=> L-Rhamnono-1,4-lactone. L-Rhamnofuranose + NAD+ <=> L-Rhamnono-1,4-lactone + NADH + H+ (R03942, EC 1.1.1.173). Catalysed by L-rhamnose 1-dehydrogenase: SNOG_14191 (SNOG_14192).
  L-Rhamnonate <=> 2-Dehydro-3-deoxy-L-rhamnonate. L-Rhamnonate <=> 2-Dehydro-3-deoxy-L-rhamnonate + H2O (R03774, EC 4.2.1.90). Catalysed by L-rhamnonate dehydratase: SNOG_11602.
  2-Dehydro-3-deoxy-L-rhamnonate <=> (S)-Lactaldehyde. 2-Dehydro-3-deoxy-L-rhamnonate <=> (S)-Lactaldehyde + Pyruvate (R02261, EC 4.1.2.53). Catalysed by 2-keto-3-deoxy-L-rhamnonate aldolase: SNOG_09634.
  3-Hydroxyphenylacetate <=> Homogentisate. 3-Hydroxyphenylacetate + Oxygen + NADPH + H+ <=> Homogentisate + NADP+ + H2O (R02517, EC 1.14.13.63). Catalysed by 3-hydroxyphenylacetate 6-hydroxylase: SNOG_13913.
  epsilon-Caprolactone <=> 6-Hydroxyhexanoic acid. epsilon-Caprolactone + H2O <=> 6-Hydroxyhexanoic acid (R03751, EC 3.1.1.17). Catalysed by gluconolactonase: SNOG_09892, SNOG_12135, SNOG_12409.
  6-Hydroxyhexanoic acid <=> Adipate semialdehyde. 6-Hydroxyhexanoic acid + NADP+ <=> Adipate semialdehyde + NADPH + H+ (R05231, EC 1.1.1.2). Catalysed by alcohol dehydrogenase (NADP+): SNOG_06853, SNOG_15139, SNOG_15229, SNOG_15556, SNOG_16422.
  D-Allose 6-phosphate <=> D-Allulose 6-phosphate (R09030, EC 5.3.1.6). Catalysed by ribose 5-phosphate isomerase B: SNOG_12759.
  3-Hydroxy-3-(4-methylpent-3-en-1-yl)glutaryl-CoA <=> 7-Methyl-3-oxo-6-octenoyl-CoA. 3-Hydroxy-3-(4-methylpent-3-en-1-yl)glutaryl-CoA <=> 7-Methyl-3-oxo-6-octenoyl-CoA + Acetate (R08090, EC 4.1.3.4). Catalysed by hydroxymethylglutaryl-CoA lyase: SNOG_07488.
  O-Phospho-L-serine <=> 3-Phosphonooxypyruvate. O-Phospho-L-serine + 2-Oxoglutarate <=> 3-Phosphonooxypyruvate + L-Glutamate (R04173, EC 2.6.1.52). Catalysed by phosphoserine aminotransferase: SNOG_01132.
  Parathion <=> Paraoxon. Parathion + [Reduced NADPH---hemoprotein reductase] + Oxygen <=> Paraoxon + [Oxidized NADPH---hemoprotein reductase] + Sulfur + H2O (R05259, EC 1.14.14.1). Catalysed by cytochrome P450 / NADPH-cytochrome P450 reductase: SNOG_15063.
  Chloroacetaldehyde <=> Chloroacetic acid. Chloroacetaldehyde + NAD+ + H2O <=> Chloroacetic acid + NADH + H+ (R05286, EC 1.2.1.3). Catalysed by aldehyde dehydrogenase (NAD+): SNOG_00086, SNOG_01686, SNOG_03540, SNOG_06925, SNOG_09871, SNOG_10844, SNOG_11791.
  trans-3-Chloro-2-propene-1-ol <=> trans-3-Chloroallyl aldehyde. trans-3-Chloro-2-propene-1-ol + NAD+ <=> trans-3-Chloroallyl aldehyde + NADH + H+ (R05233, EC 1.1.1.1). Catalysed by S-(hydroxymethyl)glutathione dehydrogenase / alcohol dehydrogenase: SNOG_10471; alcohol dehydrogenase, propanol-preferring: SNOG_00802, SNOG_03921, SNOG_07665, SNOG_08675, SNOG_10173, SNOG_10756, SNOG_13842.
  trans-3-Chloroallyl aldehyde <=> trans-3-Chloroacrylic acid. trans-3-Chloroallyl aldehyde + H2O <=> trans-3-Chloroacrylic acid + 2 H+ (R05237, EC 1.2.1.3). Catalysed by aldehyde dehydrogenase (NAD+): SNOG_00086, SNOG_01686, SNOG_03540, SNOG_06925, SNOG_09871, SNOG_10844, SNOG_11791.
  cis-3-Chloro-2-propene-1-ol <=> cis-3-Chloroallyl aldehyde. cis-3-Chloro-2-propene-1-ol + NAD+ <=> cis-3-Chloroallyl aldehyde + NADH + H+ (R05234, EC 1.1.1.1). Catalysed by S-(hydroxymethyl)glutathione dehydrogenase / alcohol dehydrogenase: SNOG_10471; alcohol dehydrogenase, propanol-preferring: SNOG_00802, SNOG_03921, SNOG_07665, SNOG_08675, SNOG_10173, SNOG_10756, SNOG_13842.
  cis-3-Chloroallyl aldehyde <=> cis-3-Chloroacrylic acid. cis-3-Chloroallyl aldehyde + H2O <=> cis-3-Chloroacrylic acid + 2 H+ (R05238, EC 1.2.1.3). Catalysed by aldehyde dehydrogenase (NAD+): SNOG_00086, SNOG_01686, SNOG_03540, SNOG_06925, SNOG_09871, SNOG_10844, SNOG_11791.
  1-Hydroxymethylnaphthalene <=> 1-Naphthaldehyde. 1-Hydroxymethylnaphthalene + NAD+ <=> 1-Naphthaldehyde + NADH + H+ (R06917, EC 1.1.1.1). Catalysed by S-(hydroxymethyl)glutathione dehydrogenase / alcohol dehydrogenase: SNOG_10471; alcohol dehydrogenase, propanol-preferring: SNOG_00802, SNOG_03921, SNOG_07665, SNOG_08675, SNOG_10173, SNOG_10756, SNOG_13842.
  (2-Naphthyl)methanol <=> 2-Naphthaldehyde. (2-Naphthyl)methanol + NAD+ <=> 2-Naphthaldehyde + NADH + H+ (R06927, EC 1.1.1.1). Catalysed by S-(hydroxymethyl)glutathione dehydrogenase / alcohol dehydrogenase: SNOG_10471; alcohol dehydrogenase, propanol-preferring: SNOG_00802, SNOG_03921, SNOG_07665, SNOG_08675, SNOG_10173, SNOG_10756, SNOG_13842.
  2-Phenylacetamide <=> Phenylacetic acid. 2-Phenylacetamide + H2O <=> Phenylacetic acid + Ammonia (R02540, EC 3.5.1.4). Catalysed by amidase: SNOG_01632, SNOG_02222, SNOG_02307, SNOG_04186, SNOG_04795, SNOG_04881, SNOG_06882, SNOG_09313, SNOG_10954, SNOG_12367, SNOG_13127, SNOG_13707, SNOG_14176, SNOG_15652.
  Phenylacetonitrile <=> Phenylacetic acid. Phenylacetonitrile + 2 H2O <=> Phenylacetic acid + Ammonia (R07855, EC 3.5.5.1). Catalysed by nitrilase: SNOG_02380, SNOG_04183, SNOG_06401, SNOG_10152.
  Benzonitrile <=> Benzoate. Benzonitrile + 2 H2O <=> Benzoate + Ammonia (R05591, EC 3.5.5.1). Catalysed by nitrilase: SNOG_02380, SNOG_04183, SNOG_06401, SNOG_10152.
  Benzamide <=> Benzoate. Benzamide + H2O <=> Benzoate + Ammonia (R05590, EC 3.5.1.4). Catalysed by amidase: SNOG_01632, SNOG_02222, SNOG_02307, SNOG_04186, SNOG_04795, SNOG_04881, SNOG_06882, SNOG_09313, SNOG_10954, SNOG_12367, SNOG_13127, SNOG_13707, SNOG_14176, SNOG_15652.
  1D-chiro-Inositol <=> 1-Keto-D-chiro-inositol. 1D-chiro-Inositol + NAD+ <=> 1-Keto-D-chiro-inositol + NADH + H+ (R09951, EC 1.1.1.369). Catalysed by myo-inositol 2-dehydrogenase / D-chiro-inositol 1-dehydrogenase: SNOG_07471.
  L-Rhamnose <=> L-Rhamnono-1,4-lactone. L-Rhamnose + NADP+ <=> L-Rhamnono-1,4-lactone + NADPH + H+ (R10788, EC 1.1.1.377, 1.1.1.378). Catalysed by L-rhamnose 1-dehydrogenase: SNOG_14191.
  L-Rhamnose <=> L-Rhamnono-1,4-lactone. L-Rhamnose + NAD+ <=> L-Rhamnono-1,4-lactone + NADH + H+ (R10995, EC 1.1.1.378). Catalysed by L-rhamnose 1-dehydrogenase: SNOG_14191.
  Guanidine <=> Carboxyguanidine. ATP + Guanidine + HCO3- <=> ADP + Orthophosphate + Carboxyguanidine (R13626, EC 6.3.4.26). Catalysed by urea/guanidine carboxylase: SNOG_02186.

Other genes on the map
  SNOG_11028: hypothetical protein [K01796; EC 5.1.99.4]

Modules complete in this genome
  Formaldehyde assimilation, xylulose monophosphate pathway (M00344)
  Pentose phosphate pathway (Pentose phosphate cycle) (M00004)
  Pentose phosphate pathway, oxidative phase, glucose-6P => ribulose-5P (M00006)
  Pentose phosphate pathway, non-oxidative phase, fructose-6P => ribose-5P (M00007)
  Assimilatory sulfate reduction, sulfate => H2S (M00176)
  Galacturonate degradation, fungi, galacturonate => glycerol (M00630)
  Assimilatory nitrate reduction, nitrate => ammonia (M00531)
